GCA_000024945.1 (dienerlab/2026_strain_course): Salmonella enterica serotype O:54 O antigen biosynthesis
Organism: an organism or community that the file does not name
4 reactions and 2 genes.

reaction | equation | compartment | EC | gene rule | PMID
rxn00292_c0: UDP-N-acetyl-D-glucosamine 2-epimerase | H2O + UDP-N-acetylglucosamine => UDP + N-Acetyl-D-mannosamine | cytosol | 5.1.3.14 | - | -
rxn00297_c0: UDP-N-acetyl-D-glucosamine 2-epimerase | UDP-N-acetylglucosamine <=> UDP-N-acetyl-D-mannosamine | cytosol | 5.1.3.14 | CP001820_1_1542 | -
rxn01953_c0: N-acetyl-D-mannosamine N-acetylmannosaminohydrolase | H2O + UDP-N-acetyl-D-mannosamine => UDP + N-Acetyl-D-mannosamine | cytosol | 5.1.3.14 | CP001820_1_1542 | -
rxn08040_c0: UDP-N-acetyl-D-glucosamine:undecaprenyl-phosphate N-acetyl-D-glucosamine phosphotransferase | UDP-N-acetylglucosamine + Undecaprenylphosphate <=> UMP + Undecaprenyl diphospho N-acetyl-glucosamine | cytosol | 2.7.8.33 | CP001820_1_1543 | -

Genes: CP001820_1_1542, CP001820_1_1543